Bacteroides sp. D1 (cgj-tang/MAMBO_MCMC_run): Threonine and Lysine Metabolism
Organism: Bacteroides sp. D1
10 reactions and 12 genes.
The model file names no subsystems; reactions are grouped by the subsystem or pathway that their identifiers have in BiGG, VMH, KEGG or MetaCyc, so a group may be only a fragment of its pathway.

1. L-2-amino-3-oxobutanoate decarboxylation (spontaneous), EC 1.1.1.381
   L-2-amino-3-oxobutanoic acid + H+ -> ammonioacetone + CO2  (cytosol)

2. diaminopimelate epimerase, EC 5.1.1.7
   LL-2,6-Diaminoheptanedioate <-> meso-2,6-Diaminoheptanedioate  (cytosol)
   Genes: 556258.5.peg.3721

3. diaminopimelate decarboxylase, EC 4.1.1.20
   meso-2,6-Diaminoheptanedioate + H+ -> CO2 + L-lysinium(1+)  (cytosol)
   Genes: 556258.5.peg.2447

4. Lysine 2,3-aminomutase (EC 5.4.3.2)
   L-lysinium(1+) <-> (3S)-3,6-Diaminohexanoate  (cytosol)
   Genes: 0000000.0.peg.1946

5. homoserine dehydrogenase (NADPH), EC 1.1.1.3
   L-homoserine + NADP+ <-> L-Aspartate 4-semialdehyde + H+ + NADPH  (cytosol)
   Genes: 556258.5.peg.3956

6. aspartate-semialdehyde dehydrogenase, EC 1.2.1.11
   L-Aspartate 4-semialdehyde + NADP+ + phosphate <-> 4-Phospho-L-aspartate + H+ + NADPH  (cytosol)
   Genes: 556258.5.peg.1977

7. dihydrodipicolinate synthase, EC 4.3.3.7
   L-Aspartate 4-semialdehyde + pyruvate -> 2,3-Dihydrodipicolinate + 2 H2O + H+  (cytosol)
   Genes: 556258.5.peg.2332 or 556258.5.peg.4072 or 556258.5.peg.634

8. dihydrodipicolinate reductase (NADPH), EC 1.3.1.26
   2,3-Dihydrodipicolinate + H+ + NADPH -> NADP+ + 2,3,4,5-Tetrahydrodipicolinate  (cytosol)
   Genes: 556258.5.peg.158

9. homoserine kinase, EC 2.7.1.39
   ATP + L-homoserine -> ADP + H+ + O-phosphonato-L-homoserine(2-)  (cytosol)
   Genes: 556258.5.peg.2761 or 556258.5.peg.3957

10. threonine synthase, EC 4.2.3.1
   H2O + O-phosphonato-L-homoserine(2-) -> phosphate + L-threonine  (cytosol)
   Genes: 556258.5.peg.3958

Genes: 556258.5.peg.1977, 556258.5.peg.2447, 556258.5.peg.3721, 556258.5.peg.158, 556258.5.peg.2332, 556258.5.peg.4072, 556258.5.peg.634, 556258.5.peg.3956, 556258.5.peg.2761, 556258.5.peg.3957, 0000000.0.peg.1946, 556258.5.peg.3958